# Biosynthesis of secondary metabolites - Roseovarius indicus (part 3 of 3)
KEGG pathway rid01110
Organism: Roseovarius indicus (Prokaryotes > Bacteria > Alphaproteobacteria > Roseovarius)
Projected from a reference pathway through KEGG orthologs, so not all of it need apply to this organism.

## Further reactions
* sn-Glycerol 3-phosphate <=> Glycerone phosphate. sn-Glycerol 3-phosphate + NADP+ <=> Glycerone phosphate + NADPH + H+ (R00844, EC 1.1.1.94). Catalysed by glycerol-3-phosphate dehydrogenase (NAD(P)+): gpsA.
* sn-Glycerol 3-phosphate <=> Glycerone phosphate. sn-Glycerol 3-phosphate + FAD <=> Glycerone phosphate + FADH2 (R00848, EC 1.1.5.3). Catalysed by glycerol-3-phosphate dehydrogenase: glpD_1 (RIdsm_00700), glpD_2 (RIdsm_01435).
* sn-Glycerol 3-phosphate <=> 1-Acyl-sn-glycerol 3-phosphate. sn-Glycerol 3-phosphate + Acyl-CoA <=> 1-Acyl-sn-glycerol 3-phosphate + CoA (R00851, EC 2.3.1.15). Catalysed by glycerol-3-phosphate O-acyltransferase: plsB (RIdsm_00117).
* sn-Glycerol 3-phosphate <=> 1-Acyl-sn-glycerol 3-phosphate. Acyl phosphate + sn-Glycerol 3-phosphate <=> 1-Acyl-sn-glycerol 3-phosphate + Orthophosphate (R12241, EC 2.3.1.275). Catalysed by acyl phosphate:glycerol-3-phosphate acyltransferase: plsY (RIdsm_00482).
* D-Ribulose 5-phosphate <=> D-Xylulose 5-phosphate (R01529, EC 5.1.3.1). Catalysed by ribulose-phosphate 3-epimerase: rpe (RIdsm_00569).
* 2-Polyprenyl-6-methoxyphenol <=> 2-Polyprenyl-6-methoxy-1,4-benzoquinone. 2-Polyprenyl-6-methoxyphenol + Oxygen <=> 2-Polyprenyl-6-methoxy-1,4-benzoquinone + H2O (R08773, EC 1.14.13.-). Catalysed by 2-octaprenyl-6-methoxyphenol hydroxylase: ubiF, ubiH.
* 2-Polyprenyl-6-methoxy-1,4-benzoquinone <=> 2-Polyprenyl-3-methyl-6-methoxy-1,4-benzoquinone. 2-Polyprenyl-6-methoxy-1,4-benzoquinone + S-Adenosyl-L-methionine <=> 2-Polyprenyl-3-methyl-6-methoxy-1,4-benzoquinone + S-Adenosyl-L-homocysteine (R08774). Catalysed by demethylmenaquinone methyltransferase / 2-methoxy-6-polyprenyl-1,4-benzoquinol methylase: ubiE_7.
* D-Fructose 1,6-bisphosphate <=> Glycerone phosphate + D-Glyceraldehyde 3-phosphate (R01068, EC 4.1.2.13). Catalysed by fructose-bisphosphate aldolase, class I: fda (RIdsm_03314).
* D-Glyceraldehyde 3-phosphate <=> Glycerone phosphate (R01015, EC 5.3.1.1). Catalysed by triosephosphate isomerase (TIM): tpiA (RIdsm_03219).
* D-Glyceraldehyde 3-phosphate <=> 3-Phospho-D-glyceroyl phosphate. D-Glyceraldehyde 3-phosphate + Orthophosphate + NAD+ <=> 3-Phospho-D-glyceroyl phosphate + NADH + H+ (R01061, EC 1.2.1.12). Catalysed by glyceraldehyde 3-phosphate dehydrogenase (phosphorylating): gapB (RIdsm_02613), gapA_1 (RIdsm_03919), gapA_2 (RIdsm_04407).
* D-Glyceraldehyde 3-phosphate + D-Fructose 6-phosphate <=> D-Erythrose 4-phosphate + D-Xylulose 5-phosphate. D-Fructose 6-phosphate + D-Glyceraldehyde 3-phosphate <=> D-Erythrose 4-phosphate + D-Xylulose 5-phosphate (R01067, EC 2.2.1.1). Catalysed by transketolase: tktB (RIdsm_01817), dxs_2 (RIdsm_01818), tktA_1 (RIdsm_01852), tktA_2 (RIdsm_02617).
* D-Glyceraldehyde 3-phosphate + Sedoheptulose 7-phosphate <=> D-Xylulose 5-phosphate + D-Ribose 5-phosphate. Sedoheptulose 7-phosphate + D-Glyceraldehyde 3-phosphate <=> D-Ribose 5-phosphate + D-Xylulose 5-phosphate (R01641, EC 2.2.1.1). Catalysed by transketolase: tktB, dxs_2, tktA_1, tktA_2.
* D-Ribose 5-phosphate <=> 5-Phospho-alpha-D-ribose 1-diphosphate. ATP + D-Ribose 5-phosphate <=> AMP + 5-Phospho-alpha-D-ribose 1-diphosphate (R01049, EC 2.7.6.1). Catalysed by ribose-phosphate pyrophosphokinase: prs (RIdsm_04200).
* D-Ribose 5-phosphate <=> D-Ribulose 5-phosphate (R01056, EC 5.3.1.6). Catalysed by ribose 5-phosphate isomerase A: rpiA (RIdsm_00309); ribose 5-phosphate isomerase B: rpiB (RIdsm_00097).
* D-Glyceraldehyde 3-phosphate + Sedoheptulose 7-phosphate <=> D-Erythrose 4-phosphate + D-Fructose 6-phosphate. Sedoheptulose 7-phosphate + D-Glyceraldehyde 3-phosphate <=> D-Erythrose 4-phosphate + D-Fructose 6-phosphate (R08575, EC 2.2.1.2). Catalysed by transaldolase: tal (RIdsm_00238).
* D-Fructose 6-phosphate <=> D-Fructose 1,6-bisphosphate. D-Fructose 1,6-bisphosphate + H2O <=> D-Fructose 6-phosphate + Orthophosphate (R00762, EC 3.1.3.11). Catalysed by fructose-1,6-bisphosphatase II / sedoheptulose-1,7-bisphosphatase: glpX (RIdsm_02037).
* NDP-2-amino-4-oxo-2,6-dideoxy-D-galactose <=> NDP-2-amino-2,6-dideoxy-D-galactose (R11433). Catalysed by NDP-hexose 4-ketoreductase: galE_2 (RIdsm_03014).
* 2-Oxoadipate <=> Glutaryl-CoA. 2-Oxoadipate + CoA + NAD+ <=> Glutaryl-CoA + CO2 + NADH + H+ (R01933, EC 1.2.1.-). Catalysed by dihydrolipoyl dehydrogenase: lpdV, lpd_1, lpd_2, lpd3; 2-oxoglutarate dehydrogenase E2 component (dihydrolipoamide succinyltransferase): sucB.
* Glutaryl-CoA <=> Crotonoyl-CoA. Glutaryl-CoA + Electron-transferring flavoprotein <=> Crotonoyl-CoA + Reduced electron-transferring flavoprotein + CO2 (R02488, EC 1.3.8.6). Catalysed by glutaryl-CoA dehydrogenase: acdA_8 (RIdsm_02689).
* N6-(L-1,3-Dicarboxypropyl)-L-lysine <=> L-Lysine. N6-(L-1,3-Dicarboxypropyl)-L-lysine + NAD+ + H2O <=> L-Lysine + 2-Oxoglutarate + NADH + H+ (R00715, EC 1.5.1.7). Catalysed by saccharopine dehydrogenase (NAD+, L-lysine forming): RIdsm_04909.
* Indole <=> L-Tryptophan. L-Serine + Indole <=> L-Tryptophan + H2O (R00674, EC 4.2.1.20). Catalysed by tryptophan synthase alpha chain: trpA; tryptophan synthase beta chain: trpB.
* L-Arginine <=> Urea + L-Ornithine. L-Arginine + H2O <=> L-Ornithine + Urea (R00551, EC 3.5.3.1). Catalysed by arginase: arcA_1 (RIdsm_02487).
* L-Arginine <=> L-Citrulline. L-Arginine + H2O <=> L-Citrulline + Ammonia (R00552, EC 3.5.3.6). Catalysed by arginine deiminase: arcA_2 (RIdsm_05829).
* L-Arginine <=> Agmatine. L-Arginine <=> Agmatine + CO2 (R00566, EC 4.1.1.19). Catalysed by arginine decarboxylase: speA (RIdsm_04347).
* Agmatine <=> Putrescine. Agmatine + H2O <=> Putrescine + Urea (R01157, EC 3.5.3.11). Catalysed by agmatinase: pah (RIdsm_02633), speB_1 (RIdsm_03144).
* Agmatine <=> N-Carbamoylputrescine. Agmatine + H2O <=> N-Carbamoylputrescine + Ammonia (R01416, EC 3.5.3.12). Catalysed by agmatine deiminase: aguA (RIdsm_04612).
* Agmatine <=> N1-[(S)-3-amino-3-carboxypropyl]agmatine. N1-[(S)-3-amino-3-carboxypropyl]agmatine + NADP+ + H2O <=> Agmatine + L-Aspartate 4-semialdehyde + NADPH + H+ (R13291, EC 1.5.1.55). Catalysed by carboxyaminopropylagmatine dehydrogenase: RIdsm_04346.
* N1-[(S)-3-amino-3-carboxypropyl]agmatine <=> N1-(3-Aminopropyl)agmatine. N1-[(S)-3-amino-3-carboxypropyl]agmatine <=> N1-(3-Aminopropyl)agmatine + CO2 (R13284, EC 4.1.1.127). Catalysed by carboxyaminopropylagmatine decarboxylase: nspC (RIdsm_04345).
* N1-(3-Aminopropyl)agmatine <=> Spermidine. N1-(3-Aminopropyl)agmatine + H2O <=> Spermidine + Urea (R10347, EC 3.5.3.24). Catalysed by N1-aminopropylagmatine ureohydrolase: speB_2 (RIdsm_04344).
* Propanoyl-CoA <=> (S)-Methylmalonyl-CoA. ATP + Propanoyl-CoA + HCO3- <=> ADP + Orthophosphate + (S)-Methylmalonyl-CoA (R01859, EC 6.4.1.3). Catalysed by propionyl-CoA carboxylase alpha subunit: accA1_3 (RIdsm_03408); propionyl-CoA carboxylase beta subunit: accD5_2 (RIdsm_03413); acetyl-CoA/propionyl-CoA/long-chain acyl-CoA carboxylase, biotin carboxylase, biotin carboxyl carrier protein: accA1_5.
* Prephenate <=> 3-(4-Hydroxyphenyl)pyruvate. Prephenate + NAD+ <=> 3-(4-Hydroxyphenyl)pyruvate + CO2 + NADH + H+ (R01728, EC 1.3.1.12). Catalysed by cyclohexadieny/prephenate dehydrogenase: tyrC.
* Isocitrate <=> Oxalosuccinate. Isocitrate + NADP+ <=> Oxalosuccinate + NADPH + H+ (R01899, EC 1.1.1.42). Catalysed by isocitrate dehydrogenase: icd (RIdsm_03838).
* Oxalosuccinate <=> 2-Oxoglutarate. Oxalosuccinate <=> 2-Oxoglutarate + CO2 (R00268, EC 1.1.1.42). Catalysed by isocitrate dehydrogenase: icd.
* (S)-Malate <=> Fumarate. (S)-Malate <=> Fumarate + H2O (R01082, EC 4.2.1.2). Catalysed by fumarate hydratase, class II: fumC (RIdsm_02924).
* D-Glucose 1-phosphate <=> alpha-D-Glucose 6-phosphate (R00959, EC 5.4.2.2). Catalysed by phosphomannomutase / phosphoglucomutase: algC.
* alpha-D-Glucose 6-phosphate <=> beta-D-Glucose 6-phosphate (R02739, EC 5.3.1.9). Catalysed by glucose-6-phosphate isomerase: pgi (RIdsm_03061).
* beta-D-Glucose 6-phosphate <=> D-Glucono-1,5-lactone 6-phosphate. beta-D-Glucose 6-phosphate + NADP+ <=> D-Glucono-1,5-lactone 6-phosphate + NADPH + H+ (R02736, EC 1.1.1.363, 1.1.1.49). Catalysed by glucose-6-phosphate 1-dehydrogenase: zwf (RIdsm_03063).
* D-Glucono-1,5-lactone 6-phosphate <=> 6-Phospho-D-gluconate. D-Glucono-1,5-lactone 6-phosphate + H2O <=> 6-Phospho-D-gluconate (R02035, EC 3.1.1.31). Catalysed by 6-phosphogluconolactonase: pgl_1 (RIdsm_03062), pgl_2 (RIdsm_04043).
* 6-Phospho-D-gluconate <=> D-Ribulose 5-phosphate. 6-Phospho-D-gluconate + NADP+ <=> D-Ribulose 5-phosphate + CO2 + NADPH + H+ (R01528, EC 1.1.1.44). Catalysed by 6-phosphogluconate dehydrogenase: gndA (RIdsm_04171).
* 6-Phospho-D-gluconate <=> D-Ribulose 5-phosphate. 6-Phospho-D-gluconate + NAD+ <=> D-Ribulose 5-phosphate + CO2 + NADH + H+ (R10221, EC 1.1.1.343). Catalysed by 6-phosphogluconate dehydrogenase: gndA.
* beta-D-Glucose 6-phosphate <=> D-Glucono-1,5-lactone 6-phosphate. beta-D-Glucose 6-phosphate + NAD+ <=> D-Glucono-1,5-lactone 6-phosphate + NADH + H+ (R10907, EC 1.1.1.363). Catalysed by glucose-6-phosphate 1-dehydrogenase: zwf.
* alpha-D-Glucose 6-phosphate <=> beta-D-Fructose 6-phosphate (R02740, EC 5.3.1.9). Catalysed by glucose-6-phosphate isomerase: pgi.
* alpha-D-Glucose 6-phosphate <=> D-Fructose 6-phosphate (R13199, EC 5.3.1.9). Catalysed by glucose-6-phosphate isomerase: pgi.
* D-Glucose 1-phosphate <=> D-Glucose 6-phosphate (R08639, EC 5.4.2.2). Catalysed by phosphomannomutase / phosphoglucomutase: algC.
* D-Glucose 6-phosphate <=> D-Glucose. ATP + D-Glucose <=> ADP + D-Glucose 6-phosphate (R00299, EC 2.7.1.2). Catalysed by glucokinase: glk (RIdsm_04850).
* D-Glucono-1,5-lactone <=> D-Gluconic acid. D-Glucono-1,5-lactone + H2O <=> D-Gluconic acid (R01519, EC 3.1.1.17). Catalysed by gluconolactonase: RIdsm_01104, gnl (RIdsm_01530), RIdsm_01588.
* D-Glucose 6-phosphate <=> D-Fructose 6-phosphate (R00771, EC 5.3.1.9). Catalysed by glucose-6-phosphate isomerase: pgi.
* 1D-myo-Inositol 3-phosphate <=> myo-Inositol. 1D-myo-Inositol 3-phosphate + H2O <=> myo-Inositol + Orthophosphate (R01187, EC 3.1.3.25). Catalysed by myo-inositol-1(or 4)-monophosphatase: suhB_2 (RIdsm_03553), suhB_4 (RIdsm_03906), suhB_5 (RIdsm_04037).
* 1-Hydroxy-1,2-dihydrolycopene <=> 3,4-Dihydroanhydrorhodovibrin. 1-Hydroxy-1,2-dihydrolycopene + S-Adenosyl-L-methionine <=> 3,4-Dihydroanhydrorhodovibrin + S-Adenosyl-L-homocysteine (R07527, EC 2.1.1.210). Catalysed by demethylspheroidene O-methyltransferase: crtF_1.
* 3,4-Dihydroanhydrorhodovibrin <=> 3',4'-Dihydrorhodovibrin. 3,4-Dihydroanhydrorhodovibrin + H2O <=> 3',4'-Dihydrorhodovibrin (R07528, EC 4.2.1.131). Catalysed by carotenoid 1,2-hydratase: RIdsm_01750.
* 3',4'-Dihydrorhodovibrin <=> 3,4,3',4'-Tetrahydrospirilloxanthin. 3',4'-Dihydrorhodovibrin + S-Adenosyl-L-methionine <=> 3,4,3',4'-Tetrahydrospirilloxanthin + S-Adenosyl-L-homocysteine (R07529, EC 2.1.1.210). Catalysed by demethylspheroidene O-methyltransferase: crtF_1.
* Spirilloxanthin <=> 2-Ketospirilloxanthin. Spirilloxanthin + 2 Oxygen + 4 Reduced ferredoxin + 4 H+ <=> 2-Ketospirilloxanthin + 3 H2O + 4 Oxidized ferredoxin (R07525, EC 1.14.15.9). Catalysed by spheroidene monooxygenase: crtA.
* 2-Ketospirilloxanthin <=> 2,2'-Diketospirilloxanthin. 2-Ketospirilloxanthin + 2 Oxygen + 4 Reduced ferredoxin + 4 H+ <=> 2,2'-Diketospirilloxanthin + 3 H2O + 4 Oxidized ferredoxin (R07526, EC 1.14.15.9). Catalysed by spheroidene monooxygenase: crtA.
* L-Homoserine <=> O-Succinyl-L-homoserine. Succinyl-CoA + L-Homoserine <=> CoA + O-Succinyl-L-homoserine (R01777, EC 2.3.1.46). Catalysed by homoserine O-succinyltransferase/O-acetyltransferase: metA (RIdsm_02831).
* O-Succinyl-L-homoserine <=> Succinate + L-Cystathionine. O-Succinyl-L-homoserine + L-Cysteine <=> L-Cystathionine + Succinate (R03260, EC 2.5.1.48). Catalysed by cystathionine gamma-synthase: metB (RIdsm_02594).
* Succinate <=> Succinyl-CoA. ATP + Succinate + CoA <=> ADP + Orthophosphate + Succinyl-CoA (R00405, EC 6.2.1.5). Catalysed by succinyl-CoA synthetase alpha subunit: sucD_2 (RIdsm_04545); succinyl-CoA synthetase beta subunit: sucC_2 (RIdsm_04543).
* Succinate <=> Fumarate. Quinone + Succinate <=> Hydroquinone + Fumarate (R02164, EC 1.3.5.1). Catalysed by succinate dehydrogenase flavoprotein subunit: sdhA (RIdsm_04531); succinate dehydrogenase iron-sulfur subunit: sdhB (RIdsm_04529); succinate dehydrogenase cytochrome b subunit: sdhC (RIdsm_04533); succinate dehydrogenase membrane anchor subunit: RIdsm_04532.
* L-Threonine <=> Glycine. L-Threonine <=> Glycine + Acetaldehyde (R00751, EC 4.1.2.48). Catalysed by threonine aldolase: ltaE (RIdsm_04197).
* L-Threonine <=> 2-Oxobutanoate. L-Threonine <=> 2-Oxobutanoate + Ammonia (R00996, EC 4.3.1.19). Catalysed by threonine dehydratase: tdcB_1, psdht_1, psdht_2, tdcB_2, ilvA.
* Chlorobactene <=> Hydroxychlorobactene. Chlorobactene + H2O <=> Hydroxychlorobactene (R07543, EC 4.2.1.131). Catalysed by carotenoid 1,2-hydratase: RIdsm_01750.
* Penicillin <=> 6-Aminopenicillanate. Penicillin + H2O <=> Carboxylate + 6-Aminopenicillanate (R02170, EC 3.5.1.11). Catalysed by penicillin G amidase: quiP (RIdsm_02316), RIdsm_05784.
* Fe-coproporphyrin III <=> Coproporphyrin III. Fe-coproporphyrin III + 2 H+ <=> Coproporphyrin III + Fe2+ (R11329, EC 4.99.1.9). Catalysed by protoporphyrin/coproporphyrin ferrochelatase: hemH.
* Aminofructose 6-phosphate <=> Iminoerythrose 4-phosphate. Aminofructose 6-phosphate + D-Ribose 5-phosphate <=> Iminoerythrose 4-phosphate + Sedoheptulose 7-phosphate (R06590, EC 2.2.1.1). Catalysed by transketolase: tktB, dxs_2, tktA_1, tktA_2.
* AMP <=> ADP. ATP + AMP <=> 2 ADP (R00127, EC 2.7.4.3). Catalysed by adenylate kinase: adk (RIdsm_03871).
* IMP <=> 1-(5'-Phosphoribosyl)-5-formamido-4-imidazolecarboxamide. IMP + H2O <=> 1-(5'-Phosphoribosyl)-5-formamido-4-imidazolecarboxamide (R01127, EC 3.5.4.10). Catalysed by phosphoribosylaminoimidazolecarboxamide formyltransferase / IMP cyclohydrolase: purH (RIdsm_00026).
* IMP <=> Xanthosine 5'-phosphate. IMP + NAD+ + H2O <=> Xanthosine 5'-phosphate + NADH + H+ (R01130, EC 1.1.1.205). Catalysed by IMP dehydrogenase: guaB (RIdsm_02634).
* Xanthosine 5'-phosphate <=> Xanthine. Xanthosine 5'-phosphate + Diphosphate <=> Xanthine + 5-Phospho-alpha-D-ribose 1-diphosphate (R02142, EC 2.4.2.22, 2.4.2.8). Catalysed by hypoxanthine phosphoribosyltransferase: hpt (RIdsm_02942); xanthine phosphoribosyltransferase: gpt (RIdsm_02476).
* Xanthosine 5'-phosphate <=> Xanthosine. Xanthosine 5'-phosphate + H2O <=> Xanthosine + Orthophosphate (R02719, EC 3.1.3.5). Catalysed by 5'/3'-nucleotidase: surE (RIdsm_02394); 5'-nucleotidase / UDP-sugar diphosphatase: yfkN_2 (RIdsm_00282).
* Xanthosine <=> Xanthine. Xanthosine + Orthophosphate <=> Xanthine + alpha-D-Ribose 1-phosphate (R02297, EC 2.4.2.1). Catalysed by purine-nucleoside phosphorylase: deoD (RIdsm_00122).
* L-Asparagine <=> L-Aspartate. L-Asparagine + H2O <=> L-Aspartate + Ammonia (R00485, EC 3.5.1.1). Catalysed by L-asparaginase: ansB (RIdsm_05634).
* Sulfate <=> Adenylyl sulfate. ATP + Sulfate <=> Diphosphate + Adenylyl sulfate (R00529, EC 2.7.7.4). Catalysed by sulfate adenylyltransferase: sat_cysC (RIdsm_04149).
* L-Asparagine <=> L-Aspartate. ATP + L-Aspartate + L-Glutamine + H2O <=> AMP + Diphosphate + L-Asparagine + L-Glutamate (R00578, EC 6.3.5.4). Catalysed by asparagine synthase (glutamine-hydrolysing): RIdsm_04351.
* N-Acetylornithine <=> L-Ornithine. N-Acetylornithine + H2O <=> Acetate + L-Ornithine (R00669, EC 3.5.1.16). Catalysed by acetylornithine deacetylase: argE_1 (RIdsm_00772), argE_2 (RIdsm_01694), RIdsm_03495, argE_3 (RIdsm_05643).
* Ethanol <=> Acetaldehyde. Ethanol + NAD+ <=> Acetaldehyde + NADH + H+ (R00754, EC 1.1.1.1). Catalysed by S-(hydroxymethyl)glutathione dehydrogenase / alcohol dehydrogenase: flhA_2 (RIdsm_04632); alcohol dehydrogenase, propanol-preferring: adhT_2 (RIdsm_01565).
* 5-Phosphoribosylamine <=> 5-Phospho-alpha-D-ribose 1-diphosphate. 5-Phosphoribosylamine + Diphosphate + L-Glutamate <=> L-Glutamine + 5-Phospho-alpha-D-ribose 1-diphosphate + H2O (R01072, EC 2.4.2.14). Catalysed by amidophosphoribosyltransferase: purF_2 (RIdsm_02399).
* L-Leucine <=> 4-Methyl-2-oxopentanoate. L-Leucine + H2O + NAD+ <=> 4-Methyl-2-oxopentanoate + Ammonia + NADH + H+ (R01088, EC 1.4.1.9). Catalysed by leucine dehydrogenase: ldh_1, ldh_2.
* L-Leucine <=> 4-Methyl-2-oxopentanoate. L-Leucine + 2-Oxoglutarate <=> 4-Methyl-2-oxopentanoate + L-Glutamate (R01090, EC 2.6.1.42). Catalysed by branched-chain amino acid aminotransferase: ilvE_1, ilvE_3, ilvE_4, ilvE_5.
* Butanoyl-CoA <=> Crotonoyl-CoA. Butanoyl-CoA + FAD <=> FADH2 + Crotonoyl-CoA (R01175, EC 1.3.8.7). Catalysed by acyl-CoA dehydrogenase: mmgC_2 (RIdsm_00059), mmgC_4 (RIdsm_00634), acd_1 (RIdsm_01116), mmgC_7 (RIdsm_01165), mmgC_8 (RIdsm_01186), RIdsm_01225, mmgC_11 (RIdsm_01247), RIdsm_01334, acdA_6 (RIdsm_02007), acdA_9 (RIdsm_03757), mmgC_16 (RIdsm_04074), mmgC_17 (RIdsm_05447), RIdsm_05477, mmgC_19 (RIdsm_05484), RIdsm_05507, acd_3 (RIdsm_05521), mmgC_26 (RIdsm_05556), RIdsm_05569, RIdsm_05601.
* beta-D-Glucose <=> beta-D-Glucose 6-phosphate. ATP + beta-D-Glucose <=> ADP + beta-D-Glucose 6-phosphate (R01600, EC 2.7.1.2). Catalysed by glucokinase: glk.
* Apo-[acyl-carrier protein] <=> Acyl-carrier protein. CoA + Apo-[acyl-carrier protein] <=> Adenosine 3',5'-bisphosphate + Acyl-carrier protein (R01625, EC 2.7.8.7). Catalysed by holo-[acyl-carrier protein] synthase: acpS (RIdsm_00530).
* alpha-D-Glucose <=> alpha-D-Glucose 6-phosphate. ATP + alpha-D-Glucose <=> ADP + alpha-D-Glucose 6-phosphate (R01786, EC 2.7.1.2). Catalysed by glucokinase: glk.
* (S)-3-Hydroxybutanoyl-CoA <=> Acetoacetyl-CoA. (S)-3-Hydroxybutanoyl-CoA + NAD+ <=> Acetoacetyl-CoA + NADH + H+ (R01975, EC 1.1.1.35). Catalysed by 3-hydroxyacyl-CoA dehydrogenase / enoyl-CoA hydratase / 3-hydroxybutyryl-CoA epimerase: fadB_3 (RIdsm_01198), fadJ_1 (RIdsm_01883), fadJ_3 (RIdsm_03934); 3-hydroxyacyl-CoA dehydrogenase / enoyl-CoA hydratase / 3-hydroxybutyryl-CoA epimerase / enoyl-CoA isomerase: fadB_4 (RIdsm_01200).
* N-Acetylornithine <=> N-Acetyl-L-glutamate 5-semialdehyde. N-Acetylornithine + 2-Oxoglutarate <=> N-Acetyl-L-glutamate 5-semialdehyde + L-Glutamate (R02283, EC 2.6.1.11). Catalysed by acetylornithine/N-succinyldiaminopimelate aminotransferase: astC (RIdsm_04174).
* (S)-3-Hydroxybutanoyl-CoA <=> Crotonoyl-CoA. (S)-3-Hydroxybutanoyl-CoA <=> Crotonoyl-CoA + H2O (R03026, EC 4.2.1.150, 4.2.1.17). Catalysed by enoyl-CoA hydratase: echA8_8 (RIdsm_03610); short-chain-enoyl-CoA hydratase: paaF_3 (RIdsm_02211), echA8_10 (RIdsm_05297); 3-hydroxyacyl-CoA dehydrogenase / enoyl-CoA hydratase / 3-hydroxybutyryl-CoA epimerase: fadB_3, fadJ_1, fadJ_3; 3-hydroxyacyl-CoA dehydrogenase / enoyl-CoA hydratase / 3-hydroxybutyryl-CoA epimerase / enoyl-CoA isomerase: fadB_4.
* (S)-2-Methylbutanoyl-CoA <=> 2-Methylbut-2-enoyl-CoA. (S)-2-Methylbutanoyl-CoA + Acceptor <=> 2-Methylbut-2-enoyl-CoA + Reduced acceptor (R03172, EC 1.3.8.7). Catalysed by acyl-CoA dehydrogenase: mmgC_2, mmgC_4, acd_1, mmgC_7, mmgC_8, RIdsm_01225, mmgC_11, RIdsm_01334, acdA_6, acdA_9, mmgC_16, mmgC_17, RIdsm_05477, mmgC_19, RIdsm_05507, acd_3, mmgC_26, RIdsm_05569, RIdsm_05601.
* Links (S)-2-Methylbutanoyl-CoA and CoA. (S)-2-Methylbutanoyl-CoA + Enzyme N6-(dihydrolipoyl)lysine <=> CoA + [Dihydrolipoyllysine-residue (2-methylpropanoyl)transferase] S-(2-methylbutanoyl)dihydrolipoyllysine (R03174, EC 2.3.1.168). Catalysed by 2-oxoisovalerate dehydrogenase E2 component (dihydrolipoyl transacylase): bkdB (RIdsm_00822).
* (S,S)-Butane-2,3-diol <=> (S)-Acetoin. (S,S)-Butane-2,3-diol + NAD+ <=> (S)-Acetoin + NADH + H+ (R03707, EC 1.1.1.76). Catalysed by meso-butanediol dehydrogenase / (S,S)-butanediol dehydrogenase / diacetyl reductase: cpnA_1, tsaC1_2, fabG_15.
* 5-Phosphoribosylamine <=> 5'-Phosphoribosylglycinamide. ATP + 5-Phosphoribosylamine + Glycine <=> ADP + Orthophosphate + 5'-Phosphoribosylglycinamide (R04144, EC 6.3.4.13). Catalysed by phosphoribosylamine---glycine ligase: purD (RIdsm_03487).
* 5'-Phosphoribosylglycinamide <=> 5'-Phosphoribosyl-N-formylglycinamide. 10-Formyltetrahydrofolate + 5'-Phosphoribosylglycinamide <=> Tetrahydrofolate + 5'-Phosphoribosyl-N-formylglycinamide (R04325, EC 2.1.2.2). Catalysed by phosphoribosylglycinamide formyltransferase 1: purN (RIdsm_02725).
* 5'-Phosphoribosyl-N-formylglycinamide <=> 2-(Formamido)-N1-(5'-phosphoribosyl)acetamidine. ATP + 5'-Phosphoribosyl-N-formylglycinamide + L-Glutamine + H2O <=> ADP + Orthophosphate + 2-(Formamido)-N1-(5'-phosphoribosyl)acetamidine + L-Glutamate (R04463, EC 6.3.5.3). Catalysed by phosphoribosylformylglycinamidine synthase subunit PurS: RIdsm_02713; phosphoribosylformylglycinamidine synthase subunit PurQ / glutaminase: purQ; phosphoribosylformylglycinamidine synthase subunit PurL: purL (RIdsm_02442).
* 2-(Formamido)-N1-(5'-phosphoribosyl)acetamidine <=> Aminoimidazole ribotide. ATP + 2-(Formamido)-N1-(5'-phosphoribosyl)acetamidine <=> ADP + Orthophosphate + Aminoimidazole ribotide (R04208, EC 6.3.3.1). Catalysed by phosphoribosylformylglycinamidine cyclo-ligase: purM (RIdsm_02726).
* Aminoimidazole ribotide <=> 5-Carboxyamino-1-(5-phospho-D-ribosyl)imidazole. ATP + Aminoimidazole ribotide + HCO3- <=> ADP + Orthophosphate + 5-Carboxyamino-1-(5-phospho-D-ribosyl)imidazole (R07404, EC 6.3.4.18). Catalysed by 5-(carboxyamino)imidazole ribonucleotide synthase: purK (RIdsm_04186).
* 5-Carboxyamino-1-(5-phospho-D-ribosyl)imidazole <=> 1-(5-Phospho-D-ribosyl)-5-amino-4-imidazolecarboxylate (R07405, EC 5.4.99.18). Catalysed by 5-(carboxyamino)imidazole ribonucleotide mutase: purE (RIdsm_04187).
* 1-(5-Phospho-D-ribosyl)-5-amino-4-imidazolecarboxylate <=> 1-(5'-Phosphoribosyl)-5-amino-4-(N-succinocarboxamide)-imidazole. ATP + 1-(5-Phospho-D-ribosyl)-5-amino-4-imidazolecarboxylate + L-Aspartate <=> ADP + Orthophosphate + 1-(5'-Phosphoribosyl)-5-amino-4-(N-succinocarboxamide)-imidazole (R04591, EC 6.3.2.6). Catalysed by phosphoribosylaminoimidazole-succinocarboxamide synthase: purC (RIdsm_02714).
* 1-(5'-Phosphoribosyl)-5-amino-4-(N-succinocarboxamide)-imidazole <=> 1-(5'-Phosphoribosyl)-5-amino-4-imidazolecarboxamide. 1-(5'-Phosphoribosyl)-5-amino-4-(N-succinocarboxamide)-imidazole <=> Fumarate + 1-(5'-Phosphoribosyl)-5-amino-4-imidazolecarboxamide (R04559, EC 4.3.2.2). Catalysed by adenylosuccinate lyase: purB (RIdsm_02246).
* 1-(5'-Phosphoribosyl)-5-amino-4-imidazolecarboxamide <=> 1-(5'-Phosphoribosyl)-5-formamido-4-imidazolecarboxamide. 10-Formyltetrahydrofolate + 1-(5'-Phosphoribosyl)-5-amino-4-imidazolecarboxamide <=> Tetrahydrofolate + 1-(5'-Phosphoribosyl)-5-formamido-4-imidazolecarboxamide (R04560, EC 2.1.2.3). Catalysed by phosphoribosylaminoimidazolecarboxamide formyltransferase / IMP cyclohydrolase: purH.
* (2S,3S)-3-Hydroxy-2-methylbutanoyl-CoA <=> 2-Methylacetoacetyl-CoA. (2S,3S)-3-Hydroxy-2-methylbutanoyl-CoA + NAD+ <=> 2-Methylacetoacetyl-CoA + NADH + H+ (R04203, EC 1.1.1.35). Catalysed by 3-hydroxyacyl-CoA dehydrogenase / enoyl-CoA hydratase / 3-hydroxybutyryl-CoA epimerase: fadB_3, fadJ_1, fadJ_3; 3-hydroxyacyl-CoA dehydrogenase / enoyl-CoA hydratase / 3-hydroxybutyryl-CoA epimerase / enoyl-CoA isomerase: fadB_4.
* (2S,3S)-3-Hydroxy-2-methylbutanoyl-CoA <=> 2-Methylbut-2-enoyl-CoA. (2S,3S)-3-Hydroxy-2-methylbutanoyl-CoA <=> 2-Methylbut-2-enoyl-CoA + H2O (R04204, EC 4.2.1.17). Catalysed by enoyl-CoA hydratase: echA8_8; 3-hydroxyacyl-CoA dehydrogenase / enoyl-CoA hydratase / 3-hydroxybutyryl-CoA epimerase: fadB_3, fadJ_1, fadJ_3; 3-hydroxyacyl-CoA dehydrogenase / enoyl-CoA hydratase / 3-hydroxybutyryl-CoA epimerase / enoyl-CoA isomerase: fadB_4.
* 2-Octaprenyl-6-methoxy-1,4-benzoquinone <=> 2-Octaprenyl-3-methyl-6-methoxy-1,4-benzoquinone. 2-Octaprenyl-6-methoxy-1,4-benzoquinone + S-Adenosyl-L-methionine <=> 2-Octaprenyl-3-methyl-6-methoxy-1,4-benzoquinone + S-Adenosyl-L-homocysteine (R04990). Catalysed by demethylmenaquinone methyltransferase / 2-methoxy-6-polyprenyl-1,4-benzoquinol methylase: ubiE_7.
* 2-Octaprenyl-3-methyl-5-hydroxy-6-methoxy-1,4-benzoquinone <=> Ubiquinone-8. 2-Octaprenyl-3-methyl-5-hydroxy-6-methoxy-1,4-benzoquinone + S-Adenosyl-L-methionine <=> Ubiquinone-8 + S-Adenosyl-L-homocysteine (R05614, EC 2.1.1.64). Catalysed by 2-polyprenyl-6-hydroxyphenyl methylase / 3-demethylubiquinone-9 3-methyltransferase: ubiG_3.
* Divinyl chlorophyllide a <=> Chlorophyllide. Divinyl chlorophyllide a + NADPH + H+ <=> Chlorophyllide + NADP+ (R06272, EC 1.3.1.75). Catalysed by divinyl chlorophyllide a 8-vinyl-reductase: RIdsm_04445.
* Protochlorophyllide <=> Divinylprotochlorophyllide. Divinylprotochlorophyllide + 2 H+ <=> Protochlorophyllide (R06271). Catalysed by divinyl protochlorophyllide a 8-vinyl-reductase: RIdsm_01788.
* Protochlorophyllide <=> Divinylprotochlorophyllide. Divinylprotochlorophyllide + NADPH + H+ <=> Protochlorophyllide + NADP+ (R06896, EC 1.3.1.75). Catalysed by divinyl chlorophyllide a 8-vinyl-reductase: RIdsm_04445.
* Chlorophyllide <=> Protochlorophyllide. Chlorophyllide + Oxidized ferredoxin + 2 ADP + 2 Orthophosphate <=> Protochlorophyllide + Reduced ferredoxin + 2 ATP + 2 H2O (R06282, EC 1.3.7.7). Catalysed by light-independent protochlorophyllide reductase subunit L: bchL (RIdsm_01776); light-independent protochlorophyllide reductase subunit N: bchN (RIdsm_01779); light-independent protochlorophyllide reductase subunit B: bchB (RIdsm_01778).
* Chlorophyllide <=> Chlorophyll a. Chlorophyllide + Phytyl diphosphate <=> Chlorophyll a + Diphosphate (R06284, EC 2.5.1.62). Catalysed by chlorophyll/bacteriochlorophyll a synthase: RIdsm_01783.
* Chlorophyllide b <=> Chlorophyll b. Chlorophyllide b + Phytyl diphosphate <=> Chlorophyll b + Diphosphate (R09067, EC 2.5.1.62). Catalysed by chlorophyll/bacteriochlorophyll a synthase: RIdsm_01783.
* Chlorophyllide <=> 3-Vinylbacteriochlorophyllide a. Chlorophyllide + 2 Reduced ferredoxin + ATP + H2O + 2 H+ <=> 3-Vinylbacteriochlorophyllide a + 2 Oxidized ferredoxin + ADP + Orthophosphate (R09053, EC 1.3.7.15). Catalysed by 3,8-divinyl chlorophyllide a/chlorophyllide a reductase subunit X: nifH1 (RIdsm_01755); 3,8-divinyl chlorophyllide a/chlorophyllide a reductase subunit Y: RIdsm_01757; 3,8-divinyl chlorophyllide a/chlorophyllide a reductase subunit Z: chlB (RIdsm_01758).
* 3-Vinylbacteriochlorophyllide a <=> 3-Hydroxyethylbacteriochlorophyllide a. 3-Vinylbacteriochlorophyllide a + H2O <=> 3-Hydroxyethylbacteriochlorophyllide a (R09054, EC 4.2.1.165). Catalysed by 3-vinyl bacteriochlorophyllide hydratase: RIdsm_01780.
* 3-Hydroxyethylbacteriochlorophyllide a <=> Bacteriochlorophyllide a. 3-Hydroxyethylbacteriochlorophyllide a + NAD+ <=> Bacteriochlorophyllide a + NADH + H+ (R09055, EC 1.1.1.396). Catalysed by bacteriochlorophyllide a dehydrogenase: yjjN (RIdsm_01754).
* Bacteriochlorophyllide a <=> Geranylgeranyl bacteriochlorophyllide a. Geranylgeranyl diphosphate + Bacteriochlorophyllide a <=> Geranylgeranyl bacteriochlorophyllide a + Diphosphate (R11514, EC 2.5.1.133). Catalysed by chlorophyll/bacteriochlorophyll a synthase: RIdsm_01783.
* Chlorophyllide <=> 3-Hydroxyethylchlorophyllide a. Chlorophyllide + H2O <=> 3-Hydroxyethylchlorophyllide a (R09059, EC 4.2.1.165). Catalysed by 3-vinyl bacteriochlorophyllide hydratase: RIdsm_01780.
* 3-Hydroxyethylchlorophyllide a <=> 3-Hydroxyethylbacteriochlorophyllide a. 3-Hydroxyethylchlorophyllide a + 2 Reduced ferredoxin + ATP + H2O + 2 H+ <=> 3-Hydroxyethylbacteriochlorophyllide a + 2 Oxidized ferredoxin + ADP + Orthophosphate (R09060, EC 1.3.7.15). Catalysed by 3,8-divinyl chlorophyllide a/chlorophyllide a reductase subunit X: nifH1; 3,8-divinyl chlorophyllide a/chlorophyllide a reductase subunit Y: RIdsm_01757; 3,8-divinyl chlorophyllide a/chlorophyllide a reductase subunit Z: chlB.
* meso-2,3-Butanediol <=> (R)-Acetoin. meso-2,3-Butanediol + NAD+ <=> (R)-Acetoin + NADH + H+ (R10505, EC 1.1.1.-). Catalysed by meso-butanediol dehydrogenase / (S,S)-butanediol dehydrogenase / diacetyl reductase: cpnA_1, tsaC1_2, fabG_15.
* Very-long-chain acyl-CoA <=> Very-long-chain alpha-carboxyacyl-CoA. ATP + Very-long-chain acyl-CoA + HCO3- <=> ADP + Orthophosphate + Very-long-chain alpha-carboxyacyl-CoA (R13256, EC 6.4.1.-). Catalysed by acetyl-CoA/propionyl-CoA/long-chain acyl-CoA carboxylase, biotin carboxylase, biotin carboxyl carrier protein: accA1_5.
* Bacteriochlorophyll a <=> Geranylgeranyl bacteriochlorophyllide a. Bacteriochlorophyll a + 3 NADP+ <=> Geranylgeranyl bacteriochlorophyllide a + 3 NADPH + 3 H+ (R11226, EC 1.3.1.111). Catalysed by geranylgeranyl diphosphate/geranylgeranyl-bacteriochlorophyllide a reductase: RIdsm_01785.
* UDP-glucose <=> D-Glucose 1-phosphate. UTP + D-Glucose 1-phosphate <=> Diphosphate + UDP-glucose (R00289, EC 2.7.7.9). Catalysed by UTP--glucose-1-phosphate uridylyltransferase: gtaB_1 (RIdsm_00934), gtaB_2 (RIdsm_05172).
* (S)-3-Methyl-2-oxopentanoic acid + Enzyme N6-(lipoyl)lysine <=> [Dihydrolipoyllysine-residue (2-methylpropanoyl)transferase] S-(2-methylbutanoyl)dihydrolipoyllysine + CO2 (R04225, EC 1.2.4.4). Catalysed by 2-oxoisovalerate dehydrogenase E1 component subunit alpha: bkdA1 (RIdsm_00820); 2-oxoisovalerate dehydrogenase E1 component subunit beta: bkdA2_1 (RIdsm_00821); 2-oxoisovalerate dehydrogenase E1 component: pdhB (RIdsm_04372).
* Prephytoene diphosphate <=> all-trans-Phytoene + Diphosphate (R07270, EC 2.5.1.32). Catalysed by 15-cis-phytoene synthase: crtM, RIdsm_02303.
* Enzyme N6-(dihydrolipoyl)lysine + NAD+ <=> Enzyme N6-(lipoyl)lysine + NADH + H+ (R07618, EC 1.8.1.4). Catalysed by dihydrolipoyl dehydrogenase: lpdV, lpd_1, lpd_2, lpd3.

## Other genes on the map
* ppdK (RIdsm_03453): Pyruvate, phosphate dikinase [K01006; EC 2.7.9.1]
* plsX (RIdsm_03022): Phosphate acyltransferase [K03621; EC 2.3.1.274]
* RIdsm_04293: N-carbamoyl-D-amino acid hydrolase [K12251; EC 3.5.1.53]

## Modules complete in this genome
* Valine/isoleucine biosynthesis, pyruvate => valine / 2-oxobutanoate => isoleucine (M00019)
* Cysteine biosynthesis, serine => cysteine (M00021)
* Shikimate pathway, phosphoenolpyruvate + erythrose-4P => chorismate (M00022)
* Tryptophan biosynthesis, chorismate => tryptophan (M00023)
* C10-C20 isoprenoid biosynthesis, bacteria (M00364)
* C5 isoprenoid biosynthesis, non-mevalonate pathway (M00096)
* Lycopene biosynthesis, geranylgeranyl-PP => lycopene (M00097)
* Leucine biosynthesis, 2-oxoisovalerate => 2-oxoisocaproate (M00432)
* dTDP-L-Rha biosynthesis, Glc-1P => dTDP-L-Rha (M00793)
* Spirilloxanthin biosynthesis, bacteria, lycopene => spirilloxanthin (M01039)
